Glycolysis / Gluconeogenesis in an organism or community that the file does not name
Subsystem of AA1 (Toepfer-Lab/C7-maize-syncom), a genome-scale metabolic model of an organism or community that the file does not name. It holds 23 reactions and 29 genes.
The model file names no subsystems; reactions are grouped by the subsystem or pathway that their identifiers have in BiGG, VMH, KEGG or MetaCyc, so a group may be only a fragment of its pathway.

1. 6-phospho-beta-glucosidase, EC 3.2.1.86
   H2O + Salicin 6-phosphate <-> 2-(Hydroxymethyl)phenol + D-Glucose 6-phosphate  (cytosol)

2. Glucose-6-phosphate phosphatase, EC 3.1.3.58, 3.1.3.9
   D-Glucose 6-phosphate + H2O -> D-Glucose + Phosphate  (cytosol)
   Genes: WP_079220496.1

3. Aldose 1-epimerase (glucose)
   D-Glucose (glc__bD_c) <-> D-Glucose (glc__D_c)  (cytosol)
   Genes: WP_237772020.1

4. Hexokinase (D-glucose:ATP), EC 2.7.1.1, 2.7.1.2
   ATP + D-Glucose -> ADP + D-Glucose 6-phosphate + H+  (cytosol)
   Genes: WP_079221497.1

5. Glucose-6-phosphate isomerase, EC 5.3.1.9
   D-Glucose 6-phosphate <-> D-Fructose 6-phosphate  (cytosol)
   Genes: WP_079221489.1

6. Glucose 6 phosphate isomerase, EC 5.3.1.9
   Beta D glucose 6 phosphate <-> D-Fructose 6-phosphate  (cytosol)
   Genes: WP_079221489.1

7. Phosphofructokinase, EC 2.7.1.11
   ATP + D-Fructose 6-phosphate -> ADP + D-Fructose 1,6-bisphosphate + H+  (cytosol)
   Genes: WP_079223116.1

8. Fructose-bisphosphate aldolase, EC 4.1.2.13
   D-Fructose 1,6-bisphosphate <-> Dihydroxyacetone phosphate + Glyceraldehyde 3-phosphate  (cytosol)
   Genes: WP_079222984.1

9. Triose-phosphate isomerase, EC 5.3.1.1
   Dihydroxyacetone phosphate <-> Glyceraldehyde 3-phosphate  (cytosol)
   Genes: WP_079222615.1

10. Glyceraldehyde-3-phosphate dehydrogenase, EC 1.2.1.12, 1.2.1.59
   Glyceraldehyde 3-phosphate + NAD+ + Phosphate <-> 3-Phospho-D-glyceroyl phosphate + H+ + NADH  (cytosol)
   Genes: WP_079222994.1

11. Phosphoglycerate kinase, EC 2.7.2.3
   3-Phospho-D-glycerate + ATP <-> 3-Phospho-D-glyceroyl phosphate + ADP  (cytosol)
   Genes: WP_079222989.1

12. Fructose-bisphosphatase, EC 3.1.3.11
   D-Fructose 1,6-bisphosphate + H2O -> D-Fructose 6-phosphate + Phosphate  (cytosol)
   Genes: WP_079224007.1 or WP_079224491.1

13. Glucose-6-phosphateisomerase,glycosome
   Alpha-D-glucose 6 phosphate <-> D-Fructose 6-phosphate  (cytosol)
   Genes: WP_079221489.1

14. Alcohol dehydrogenase (ethanol, NADP), EC 1.1.1.1, 1.1.1.184, 1.1.1.2, 1.1.1.21, 1.1.1.71
   Ethanol + NADP+ <-> Acetaldehyde + H+ + NADPH  (cytosol)
   Genes: WP_079221163.1

15. Enolase, EC 4.2.1.11
   D-Glycerate 2-phosphate <-> H2O + Phosphoenolpyruvate  (cytosol)
   Genes: WP_079221433.1

16. Pyruvate kinase, EC 2.7.1.40
   ADP + H+ + Phosphoenolpyruvate -> ATP + Pyruvate  (cytosol)
   Genes: WP_079220845.1 or WP_079222985.1

17. L-lactate dehydrogenase, EC 1.1.1.27
   L-Lactate + NAD+ <-> H+ + NADH + Pyruvate  (cytosol)
   Genes: WP_079222236.1

18. Pyruvate dehydrogenase, EC 1.2.1.51, 1.2.4.1, 1.8.1.4, 2.3.1.12
   CoA + NAD+ + Pyruvate -> Acetyl-CoA + CO2 + NADH  (cytosol)
   Genes: WP_079220411.1 or WP_079222440.1 or WP_079223931.1 or (WP_079220411.1 and WP_079222428.1) or (WP_079223568.1 and WP_079223569.1) or (WP_079223930.1 and WP_079223931.1 and WP_079223935.1)

19. Phosphoenolpyruvate synthase, EC 2.7.9.2
   ATP + H2O + Pyruvate -> AMP + 2 H+ + Phosphoenolpyruvate + Phosphate  (cytosol)
   Genes: WP_079222304.1

20. Glucose-1-phosphatase, EC 3.1.3.10
   D-Glucose 1-phosphate + H2O -> D-Glucose + Phosphate  (cytosol)
   Genes: WP_079220496.1 or WP_079224007.1

21. Glucose-1-phosphatase, EC 3.1.3.10
   D-Glucose 1-phosphate + H2O -> D-Glucose + Phosphate  (periplasm)
   Genes: WP_079221230.1

22. Glucose-1-phosphate adenylyltransferase, EC 2.7.7.27
   ATP + D-Glucose 1-phosphate + H+ -> ADPglucose + Diphosphate  (cytosol)
   Genes: WP_079221617.1

23. Phosphoglycerate mutase, EC 5.4.2.1, 5.4.2.11, 5.4.2.12
   D-Glycerate 2-phosphate <-> 3-Phospho-D-glycerate  (cytosol)
   Genes: WP_079220782.1 or WP_079221191.1